One subsystem of Btheta (Unsaif/metabolic_modelling_advancements), a genome-scale metabolic model of Bacteroides thetaiotaomicron: 3 reactions and 3 genes.
The model file names no subsystems; reactions are grouped by the subsystem or pathway that their identifiers have in BiGG, VMH, KEGG or MetaCyc, so a group may be only a fragment of its pathway.

1. DCMP deaminase, EC 3.5.4.12
   DCMP + H+ + H2O ⇌ DUMP + Ammonium  (cytosol)
   Genes: NP_813171.1

2. ITP:cytidine 5'-phosphotransferase, EC 2.7.1.48
   Cytidine + ITP → CMP + H+ + IDP  (cytosol)
   Genes: NP_809097.1

3. Uridine kinase (ITP:Uridine), EC 2.7.1.48
   ITP + Uridine → H+ + IDP + UMP  (cytosol)
   Genes: NP_809097.1 or NP_811440.1

Subsystem: Pyrimidine metabolism